Valine, Leucine, and Isoleucine Metabolism in Corynebacterium glutamicum ATCC 13032
Subsystem of iCW773 (xueliang20/MPECMM), a genome-scale metabolic model of Corynebacterium glutamicum ATCC 13032. It holds 15 reactions and 11 genes.

- H+ + 2 Pyruvate → CO2 + (S)-2-Acetolactate in the cytosol. acetolactate synthase (EC 2.2.1.6), encoded by cg1435 and cg1436.
- NADP+ + (R)-2,3-Dihydroxy-3-methylbutanoate ⇌ H+ + NADPH + (S)-2-Acetolactate in the cytosol. ketol-acid reductoisomerase (2,3-dihydroxy-3-methylbutanoate) (EC 1.1.1.86), encoded by cg1437.
- (R)-2,3-Dihydroxy-3-methylbutanoate → H2O + 3-Methyl-2-oxobutanoate in the cytosol. dihydroxy-acid dehydratase (2,3-dihydroxy-3-methylbutanoate) (EC 4.2.1.9), encoded by cg1432.
- L-Glutamate + 3-Methyl-2-oxobutanoate → 2-Oxoglutarate + L-Valine in the cytosol. valine transaminase (EC 2.6.1.42), encoded by cg2418.
- L-Glutamate + (S)-3-Methyl-2-oxopentanoate ⇌ 2-Oxoglutarate + L-Isoleucine in the cytosol. isoleucine transaminase (EC 2.6.1.42), encoded by cg2418.
- L-Glutamate + 4-Methyl-2-oxopentanoate ⇌ 2-Oxoglutarate + L-Leucine in the cytosol. leucine transaminase (irreversible) (EC 2.6.1.42), encoded by cg2418.
- Acetyl-CoA + H2O + 3-Methyl-2-oxobutanoate → H+ + CoA + 3-Carboxy-3-hydroxy-4-methylpentanoate in the cytosol. 2-isopropylmalate synthase (EC 2.3.3.13), encoded by cg0303.
- H2O + 2-Isopropylmaleate ⇌ 3-Carboxy-3-hydroxy-4-methylpentanoate in the cytosol. 2-isopropylmalate hydratase (EC 4.2.1.33), encoded by cg1487 and cg1488.
- NAD+ + 3-Carboxy-2-hydroxy-4-methylpentanoate → H+ + NADH + 3-Carboxy-4-methyl-2-oxopentanoate in the cytosol. 3-isopropylmalate dehydrogenase (EC 1.1.1.85), encoded by cg1453.
- H+ + 3-Carboxy-4-methyl-2-oxopentanoate → CO2 + 4-Methyl-2-oxopentanoate in the cytosol. 2-Oxo-4-methyl-3-carboxypentanoate decarboxylation (EC 1.1.1.85), no gene assigned.
- 3-Carboxy-2-hydroxy-4-methylpentanoate ⇌ H2O + 2-Isopropylmaleate in the cytosol. 3-isopropylmalate dehydratase (EC 4.2.1.33), encoded by cg1487 and cg1488.
- L-Threonine → Ammonium + 2-Oxobutanoate in the cytosol. L-threonine deaminase (EC 4.3.1.19), encoded by cg1116 or cg2334.
- H+ + Pyruvate + 2-Oxobutanoate → CO2 + (S)-2-Aceto-2-hydroxybutanoate in the cytosol. 2-aceto-2-hydroxybutanoate synthase (EC 2.2.1.6), encoded by cg1435 and cg1436.
- H+ + NADPH + (S)-2-Aceto-2-hydroxybutanoate ⇌ NADP+ + (R)-2,3-Dihydroxy-3-methylpentanoate in the cytosol. ketol-acid reductoisomerase (2-Acetolactate) (EC 1.1.1.86), encoded by cg1437.
- (R)-2,3-Dihydroxy-3-methylpentanoate → H2O + (S)-3-Methyl-2-oxopentanoate in the cytosol. Dihydroxy-acid dehydratase (2,3-dihydroxy-3-methylpentanoate) (EC 4.2.1.9), encoded by cg1432.